Nucleotide salvage pathway in Salmonella enterica subsp enterica serovar Enteritidis str CDC 2010K 1810
Subsystem of AGORA2 Salmonella enterica subsp enterica serovar Enteritidis str CDC 2010K 1810, a genome-scale metabolic model of Salmonella enterica subsp enterica serovar Enteritidis str CDC 2010K 1810, version 2.01. It holds 4 reactions and 4 genes.

- Adenine + 5-Phospho-alpha-D-ribose 1-diphosphate -> AMP + Diphosphate in the cytosol. Adenine Phosphoribosyltransferase (EC 2.4.2.7, 2.4.2.8), encoded by SEEE1810_RS32500. Rhea 16612; KEGG R00190; MetaNetX MNXR95482.
- Guanine + 5-Phospho-alpha-D-ribose 1-diphosphate -> GMP + Diphosphate in the cytosol. Guanine Phosphoribosyltransferase (EC 2.4.2.22, 2.4.2.7, 2.4.2.8), encoded by SEEE1810_RS27450 or SEEE1810_RS31675. Rhea 25427; KEGG R01229; MetaNetX MNXR100409.
- Hypoxanthine + 5-Phospho-alpha-D-ribose 1-diphosphate -> IMP + Diphosphate in the cytosol. Hypoxanthine Phosphoribosyltransferase (Hypoxanthine) (EC 2.4.2.8), encoded by SEEE1810_RS27450. Rhea 17976; KEGG R01132; MetaNetX MNXR100752.
- 5-Phospho-alpha-D-ribose 1-diphosphate + uracil -> Diphosphate + UMP in the cytosol. uracil phosphoribosyltransferase (EC 2.4.2.9), encoded by SEEE1810_RS34440 and unknown gene. KEGG R00966; MetaNetX MNXR105142.